A KEGG organism pathway
Organism: Calothrix sp. NIES-3974 (Prokaryotes > Bacteria > Cyanobacteriota > Calothrix)
Genes are placed on KEGG's reference pathway by orthology. The organism may not use every step.

## Reaction sequence 1
(1) Nitrate => Nitrite. Nitrite + H2O + 2 Oxidized ferredoxin <=> Nitrate + 2 Reduced ferredoxin (R00791, EC 1.7.7.2). Catalysed by ferredoxin-nitrate reductase: NIES3974_30470.
(2) Nitrite => Ammonia. Ammonia + 2 H2O + 6 Oxidized ferredoxin <=> Nitrite + 6 Reduced ferredoxin + 6 H+ (R00790, EC 1.7.7.1). Catalysed by ferredoxin-nitrite reductase: nirA (NIES3974_19240), NIES3974_22060.

## Further reactions
Nitrogen => Ammonia. 16 ATP + Nitrogen + 8 Reduced ferredoxin + 8 H+ + 16 H2O <=> 16 Orthophosphate + 16 ADP + 8 Oxidized ferredoxin + 2 Ammonia + Hydrogen (R05185, EC 1.18.6.1). Catalysed by nitrogenase molybdenum-iron protein alpha chain: NIES3974_31960; nitrogenase iron protein NifH: NIES3974_31950; nitrogenase molybdenum-iron protein beta chain: NIES3974_32070.

Name of this pathway: Nitrogen cycle - Calothrix sp. NIES-3974
KEGG pathway cals01310
Class: Pathway map

This map is essentially the same as map00910 Nitrogen metabolism, but an emphasis here is how chemical compounds are transformed as a biogeochemical cycle and how different microorganisms are involved in specific transformation processes represented by KEGG module M numbers. They include: nitrogen fixation of converting atmospheric nitrogen to ammonia by diazotrophs, such as Rhizobium and Klebsiella, nitrification or oxidation of ammonia to nitrite and nitrate by denitrifying bacteria, such as Nitrosospira, denitrification or reduction of nitrate ultimately to molecular nitrogen by denitrifying bacteria, such as Pseudomonas, dissimilatory nitrate reduction from nitrate to ammonia by many bacteria including Enterobacteria, and annamox or anaerobic ammonium oxidation for conversion of nitrite and ammonium ion directly to molecular nitrogen by certain Planctomycetota. In the nitrogen cycle, eukaryotes are involved only in the energy-consuming assimilatory nitrate reduction. More details of organism groups responsible for each transformation step can be viewed from Taxonomy mapping.

## Modules complete in this genome
Assimilatory nitrate reduction, nitrate => ammonia (M00531)
Nitrogen fixation, nitrogen => ammonia (M00175)
